Path2Models BMID000000141309: Ethylbenzene degradation
Organism: Escherichia coli O157:H7 str. Sakai
2 reactions and 4 genes.
The model assigns no subsystems; reactions are grouped by the KEGG pathway of their KEGG reaction, so a group may be only a fragment of its pathway. Arrows are two-way because the pipeline did not curate directions.

- CoA + 3-oxo-3-phenylpropionyl-CoA <=> acetyl-CoA(4-) + benzoyl-CoA in the intracellular. R05506 (EC 2.3.1.-, 2.3.1.16), encoded by ECs3225 or ECs4773.
- H(+) + NADH(2-) + ethylbenzene + dioxygen <=> cis-1,2-dihydro-3-ethylcatechol + NAD(+) in the intracellular. R05440 (EC 1.14.12.-), encoded by ECs3406 or ECs3408.

Genes: ECs3225, ECs4773, ECs3406, ECs3408